Glycolysis / Gluconeogenesis in an organism or community that the file does not name
Subsystem of SRR9206066.asm1 (Gibbons-Lab/2021_microbiome_course_data), a genome-scale metabolic model of an organism or community that the file does not name. It holds 29 reactions and 45 genes.
The model file names no subsystems; reactions are grouped by the subsystem or pathway that their identifiers have in BiGG, VMH, KEGG or MetaCyc, so a group may be only a fragment of its pathway.

reaction | equation | compartment | EC | gene rule | PMID
ALCD2y: Alcohol dehydrogenase (ethanol, NADP) | Ethanol + NADP+ <-> Acetaldehyde + H+ + NADPH | cytosol | 1.1.1.1, 1.1.1.184, 1.1.1.2, 1.1.1.21, 1.1.1.71 | k141_20_21 or k141_25_22 or k141_27_174 | -
ENO: Enolase | D-Glycerate 2-phosphate <-> H2O + Phosphoenolpyruvate | cytosol | 4.2.1.11 | k141_50_8 | -
PYK: Pyruvate kinase | ADP + H+ + Phosphoenolpyruvate -> ATP + Pyruvate | cytosol | 2.7.1.40 | k141_43_129 or k141_51_55 | -
LDH_L: L-lactate dehydrogenase | L-Lactate + NAD+ <-> H+ + NADH + Pyruvate | cytosol | 1.1.1.27 | k141_45_146 | -
PDH: Pyruvate dehydrogenase | CoA + NAD+ + Pyruvate -> Acetyl-CoA + CO2 + NADH | cytosol | 1.2.1.51, 1.2.4.1, 1.8.1.4, 2.3.1.12 | k141_44_13 or k141_61_68 or (k141_44_13 and k141_61_68) or (k141_44_13 and k141_61_69) or (k141_61_66 and k141_61_68) or (k141_27_33 and k141_61_68 and k141_61_69) or (k141_44_13 and k141_61_68 and k141_61_69) or (k141_61_66 and k141_61_68 and k141_61_69) | -
POR_syn: Pyruvate-ferredoxin oxidoreductase | CoA + 2 Oxidized ferredoxin + Pyruvate -> Acetyl-CoA + CO2 + 2 Reduced ferredoxin + H+ | cytosol | 1.2.7.1, 1.2.7.11 | k141_38_406 or (k141_38_406 and k141_61_82 and k141_61_83 and k141_61_85) | -
G1PP: Glucose-1-phosphatase | D-Glucose 1-phosphate + H2O -> D-Glucose + Phosphate | cytosol | 3.1.3.10 | k141_51_36 | -
GALM1: Aldose 1-epimerase (glucose) | D-Glucose (glc__bD_c) <-> D-Glucose (glc__D_c) | cytosol | - | k141_43_52 | -
HEX1: Hexokinase (D-glucose:ATP) | ATP + D-Glucose -> ADP + D-Glucose 6-phosphate + H+ | cytosol | 2.7.1.1, 2.7.1.2 | k141_39_119 or k141_51_357 or k141_61_193 | -
G6PP: Glucose-6-phosphate phosphatase | D-Glucose 6-phosphate + H2O -> D-Glucose + Phosphate | cytosol | 3.1.3.58, 3.1.3.9 | k141_27_152 | -
PGI: Glucose-6-phosphate isomerase | D-Glucose 6-phosphate <-> D-Fructose 6-phosphate | cytosol | 5.3.1.9 | k141_34_102 | -
F6PA: Fructose 6-phosphate aldolase | D-Fructose 6-phosphate <-> Dihydroxyacetone + Glyceraldehyde 3-phosphate | cytosol | 4.1.2 | k141_38_320 | -
FBA: Fructose-bisphosphate aldolase | D-Fructose 1,6-bisphosphate <-> Dihydroxyacetone phosphate + Glyceraldehyde 3-phosphate | cytosol | 4.1.2.13 | k141_38_328 or k141_38_376 | -
TPI: Triose-phosphate isomerase | Dihydroxyacetone phosphate <-> Glyceraldehyde 3-phosphate | cytosol | 5.3.1.1 | k141_23_13 or k141_38_346 | -
GAPD: Glyceraldehyde-3-phosphate dehydrogenase | Glyceraldehyde 3-phosphate + NAD+ + Phosphate <-> 3-Phospho-D-glyceroyl phosphate + H+ + NADH | cytosol | 1.2.1.12, 1.2.1.59 | k141_30_137 | -
PGK: Phosphoglycerate kinase | 3-Phospho-D-glycerate + ATP <-> 3-Phospho-D-glyceroyl phosphate + ADP | cytosol | 2.7.2.3 | k141_38_346 | -
G6PI3: Glucose 6 phosphate isomerase | Beta D glucose 6 phosphate <-> D-Fructose 6-phosphate | cytosol | 5.3.1.9 | k141_34_102 | -
PFK: Phosphofructokinase | ATP + D-Fructose 6-phosphate -> ADP + D-Fructose 1,6-bisphosphate + H+ | cytosol | 2.7.1.11 | k141_34_163 or k141_38_173 or k141_51_53 | -
FBP: Fructose-bisphosphatase | D-Fructose 1,6-bisphosphate + H2O -> D-Fructose 6-phosphate + Phosphate | cytosol | 3.1.3.11 | k141_43_56 or k141_51_36 or k141_60_22 or k141_61_102 | -
PGI1c: Glucose-6-phosphateisomerase,glycosome | Alpha-D-glucose 6 phosphate <-> D-Fructose 6-phosphate | cytosol | - | k141_34_102 | -
G1PPpp: Glucose-1-phosphatase | D-Glucose 1-phosphate + H2O -> D-Glucose + Phosphate | periplasm | 3.1.3.10 | k141_14_8 | -
GCCc: Glycine-cleavage complex | Dihydrolipolprotein H2S2X + NAD+ -> H+ + Lipoylprotein S2X + NADH | cytosol | 1.8.1.4 | k141_27_33 or k141_44_13 or (k141_44_13 and k141_61_66) or (k141_25_104 and k141_43_29 and k141_61_66) | -
GLGC: Glucose-1-phosphate adenylyltransferase | ATP + D-Glucose 1-phosphate + H+ -> ADPglucose + Diphosphate | cytosol | 2.7.7.27 | k141_27_86 | -
GLUKA_1: Glucokinase/hexokinase (glc-A) | ATP + Alpha D-glucose -> ADP + Alpha-D-glucose 6 phosphate + H+ | cytosol | - | k141_61_193 | -
PGCM: Phosphoglucomutase | D-Glucose 1-phosphate <-> Alpha-D-glucose 6 phosphate | cytosol | 5.4.2.2, 5.4.2.5 | k141_27_44 | -
PEPCK_re: Phosphoenolpyruvate carboxykinase (GTP) | GTP + Oxaloacetate -> CO2 + GDP + Phosphoenolpyruvate | cytosol | 4.1.1.32 | k141_43_100 | -
PGM: Phosphoglycerate mutase | D-Glycerate 2-phosphate <-> 3-Phospho-D-glycerate | cytosol | 5.4.2.1, 5.4.2.11, 5.4.2.12 | k141_38_329 or k141_51_123 or k141_51_406 | -
GLBRAN2: 1,4-alpha-glucan branching enzyme (glycogen -> bglycogen) | Glycogen C6H10O5 -> Branching glycogen | cytosol | 2.4.1.18 | k141_22_201 | -
GLDBRAN2: Glycogen debranching enzyme (bglycogen -> glycogen) | Branching glycogen -> Glycogen C6H10O5 | cytosol | 2.4.1.18 | k141_22_201 | -